Lactobacillus plantarum strain P86 (Tjmoutinho/Lactobacillus): Streptomycin biosynthesis
Organism: Lactiplantibacillus plantarum
7 reactions and 8 genes.
The model file names no subsystems; reactions are grouped by the subsystem or pathway that their identifiers have in BiGG, VMH, KEGG or MetaCyc, so a group may be only a fragment of its pathway.

1. dTTP:alpha-D-glucose-1-phosphate thymidylyltransferase (rxn01675_c), EC 2.7.7.24
   Glucose-1-phosphate + TTP <-> PPi + dTDPglucose  (cytosol)
   Genes: 1590_._333_._peg_._2608

2. dTDPglucose 4,6-hydro-lyase (rxn01997_c), EC 4.2.1.46
   dTDPglucose -> H2O + dTDP-4-oxo-6-deoxy-D-glucose  (cytosol)
   Genes: 1590_._333_._peg_._2606

3. dTDP-4-dehydro-6-deoxy-D-glucose 3,5-epimerase (rxn02000_c), EC 5.1.3.13
   dTDP-4-oxo-6-deoxy-D-glucose <-> dTDP-4-oxo-L-rhamnose  (cytosol)
   Genes: 1590_._333_._peg_._2607

4. dTDP-6-deoxy-L-mannose:NADP+ 4-oxidoreductase (rxn02003_c), EC 1.1.1.133
   NADP + dTDP-rhamnose <-> NADPH + H+ + dTDP-4-oxo-L-rhamnose  (cytosol)
   Genes: 1590_._333_._peg_._2605 or 1590_._333_._peg_._2605

5. 1D-myo-Inositol 3-phosphate phosphohydrolase (rxn00883_c), EC 3.1.3.25
   H2O + Inositol 3-phosphate -> Phosphate + L-Inositol  (cytosol)
   Genes: 1590_._333_._peg_._3098

6. ATP:streptomycin 6-phosphotransferase (rxn01593_c), EC 2.7.1.72
   ATP + Streptomycin <-> ADP + Streptomycin 6-phosphate  (cytosol)
   Genes: 1590_._333_._peg_._1534 or 1590_._333_._peg_._2325

7. ATP:D-glucose 6-phosphotransferase (rxn00216_c), EC 2.7.1.1, 2.7.1.2
   ATP + D-Glucose <-> ADP + H+ + D-glucose-6-phosphate  (cytosol)
   Genes: 1590_._333_._peg_._963

Genes: 1590_._333_._peg_._2607, 1590_._333_._peg_._2606, 1590_._333_._peg_._2608, 1590_._333_._peg_._3098, 1590_._333_._peg_._1534, 1590_._333_._peg_._2325, 1590_._333_._peg_._963, 1590_._333_._peg_._2605